EMBL GEMs Klebsiella pneumoniae subsp pneumoniae HS11286: Cysteine Metabolism
Organism: Klebsiella pneumoniae subsp pneumoniae HS11286
13 reactions and 30 genes.
The model file names no subsystems; reactions are grouped by the subsystem or pathway that their identifiers have in BiGG, VMH, KEGG or MetaCyc, so a group may be only a fragment of its pathway.

reaction | equation | compartment | EC | gene rule | PMID
AMPTASECG: Alanyl aminopeptidase (cys-gly) | Cys-Gly + H2O → L-Cysteine + Glycine | cytosol | 3.4.13.18 | YP_005224818.1 or YP_005225275.1 or YP_005226148.1 or YP_005228226.1 or YP_005228233.1 | -
CYSDS: Cysteine Desulfhydrase | L-Cysteine + H2O → Hydrogen sulfide + Ammonium + Pyruvate | cytosol | 4.4.1.8 | YP_005228855.1 | -
CYSS: Cysteine synthase | O-Acetyl-L-serine + Hydrogen sulfide → Acetate + L-Cysteine + H+ | cytosol | 2.5.1.65 | YP_005225451.1 or YP_005228128.1 or YP_005228137.1 | -
CYSDSF: Cysteine desulfurase | L-Cysteine → L-Alanine + Sulfur | cytosol | - | YP_005228233.1 | -
CYSDDS: D-cysteine desulfhydrase | D-Cysteine + H2O → Hydrogen sulfide + Ammonium + Pyruvate | cytosol | 4.4.1.15 | YP_005227738.1 | -
SADT2: Sulfate adenyltransferase | ATP + GTP + H2O + Sulfate → Adenosine 5'-phosphosulfate + GDP + Phosphate + Diphosphate | cytosol | 2.7.7.4 | YP_005224494.1 or (YP_005224984.1 and YP_005228489.1) or (YP_005228488.1 and YP_005228489.1) | -
ADSK: Adenylyl-sulfate kinase | Adenosine 5'-phosphosulfate + ATP → ADP + H+ + 3'-Phosphoadenylyl sulfate | cytosol | 2.7.1.25 | YP_005227868.1 or YP_005228487.1 | -
PAPSR: Phosphoadenylyl-sulfate reductase (thioredoxin) | 3'-Phosphoadenylyl sulfate + Reduced thioredoxin → 2 H+ + Adenosine 3',5'-bisphosphate + Sulfite + Oxidized thioredoxin | cytosol | 1.8.4.8 | YP_005224429.1 or YP_005225518.1 or YP_005225785.1 or YP_005228492.1 or (YP_005224429.1 and YP_005228492.1) or (YP_005225518.1 and YP_005228492.1) or (YP_005228277.1 and YP_005228492.1) | -
BPNT: 3',5'-bisphosphate nucleotidase | H2O + Adenosine 3',5'-bisphosphate → AMP + Phosphate | cytosol | 3.1.3.7 | YP_005224753.1 | -
SULR: Sulfite reductase  NADPH2 | 5 H+ + 3 NADPH + Sulfite → 3 H2O + Hydrogen sulfide + 3 NADP+ | cytosol | 1.8.1.2 | YP_005228510.1 or (YP_005228493.1 and YP_005228494.1) | -
PAPSR2: Phosphoadenylyl-sulfate reductase (glutaredoxin) | Glutaredoxin (reduced) + 3'-Phosphoadenylyl sulfate → Glutaredoxin (oxidized) + 2 H+ + Adenosine 3',5'-bisphosphate + Sulfite | cytosol | 1.8.4.8 | YP_005228492.1 or (YP_005220831.1 and YP_005228492.1) or (YP_005226056.1 and YP_005228492.1) or (YP_005227273.1 and YP_005228492.1) or (YP_005228492.1 and YP_005229414.1) | -
SERAT: Serine O-acetyltransferase | Acetyl-CoA + L-Serine ⇌ O-Acetyl-L-serine + CoA | cytosol | 2.3.1.30 | YP_005229411.1 | -
SLCYSS: O-acetyl-L-serine sulfhydrylase | O-Acetyl-L-serine + Thiosulfate → Acetate + S-Sulfo-L-cysteine | cytosol | 2.5.1.47 | YP_005228137.1 | -